Achromobacter xylosoxidans JMCD_G1434 (cristalzucsd/Achromobacter_xylosoxidans): Threonine and Lysine Metabolism
Organism: Achromobacter xylosoxidans
19 reactions and 23 genes.
The model file names no subsystems; reactions are grouped by the subsystem or pathway that their identifiers have in BiGG, VMH, KEGG or MetaCyc, so a group may be only a fragment of its pathway.

- N-Succinyl-LL-2,6-diaminoheptanedioate + H2O -> LL-2,6-Diaminoheptanedioate + Succinate in the cytoplasm. Succinyl-diaminopimelate desuccinylase (EC 3.5.1.18), encoded by fig|222.468.peg.2012.
- LL-2,6-Diaminoheptanedioate <-> Meso-2,6-Diaminoheptanedioate in the cytoplasm. Diaminopimelate epimerase (EC 5.1.1.7), encoded by fig|222.468.peg.4675.
- H+ + Meso-2,6-Diaminoheptanedioate -> L-Lysine + CO2 in the cytoplasm. Diaminopimelate decarboxylase (EC 4.1.1.20), encoded by fig|222.468.peg.2106 or fig|222.468.peg.4807.
- H+ + L-Lysine -> 1,5-Diaminopentane + CO2 in the cytoplasm. Lysine decarboxylase (EC 4.1.1.18), encoded by fig|222.468.peg.3981.
- L-Lysine <-> (3S)-3,6-Diaminohexanoate in the cytoplasm. Lysine 2,3-aminomutase (EC 5.4.3.2), encoded by fig|222.468.peg.1151.
- L-Homoserine + ATP -> H+ + ADP + O-Phospho-L-homoserine in the cytoplasm. Homoserine kinase (EC 2.7.1.39), encoded by fig|222.468.peg.7493.
- H2O + O-Phospho-L-homoserine -> L-Threonine + Phosphate in the cytoplasm. Threonine synthase (EC 4.2.3.1), encoded by fig|222.468.peg.7194.
- L-Threonine -> Glycine + Acetaldehyde in the cytoplasm. Threonine aldolase (EC 4.1.2.5, 4.1.2.48), encoded by fig|222.468.peg.4973 or fig|222.468.peg.5495 or fig|222.468.peg.6811.
- L-Aspartate + ATP <-> ADP + 4-Phospho-L-aspartate in the cytoplasm. Aspartate kinase (EC 2.7.2.4), encoded by fig|222.468.peg.2698.
- L-Aspartate 4-semialdehyde + Phosphate + Nicotinamide adenine dinucleotide phosphate <-> H+ + Nicotinamide adenine dinucleotide phosphate - reduced + 4-Phospho-L-aspartate in the cytoplasm. Aspartate-semialdehyde dehydrogenase (EC 1.2.1.11), encoded by fig|222.468.peg.7596.
- L-Homoserine + Nicotinamide adenine dinucleotide phosphate <-> H+ + L-Aspartate 4-semialdehyde + Nicotinamide adenine dinucleotide phosphate - reduced in the cytoplasm. Homoserine dehydrogenase (NADPH) (EC 1.1.1.3), encoded by fig|222.468.peg.7193 or fig|222.468.peg.4330.
- L-Aspartate 4-semialdehyde + Pyruvate -> H+ + 2 H2O + 2,3-Dihydrodipicolinate in the cytoplasm. Dihydrodipicolinate synthase, encoded by fig|222.468.peg.2780.
- H+ + Nicotinamide adenine dinucleotide phosphate - reduced + 2,3-Dihydrodipicolinate -> Nicotinamide adenine dinucleotide phosphate + 2,3,4,5-Tetrahydrodipicolinate in the cytoplasm. Dihydrodipicolinate reductase (NADPH) (EC 1.3.1.26), encoded by fig|222.468.peg.6377.
- H2O + 2,3,4,5-Tetrahydrodipicolinate + Succinyl-CoA -> N-Succinyl-2-L-amino-6-oxoheptanedioate + Coenzyme A in the cytoplasm. Tetrahydrodipicolinate succinylase (EC 2.3.1.117), encoded by fig|222.468.peg.5499 or fig|222.468.peg.2010.
- 2-Oxoglutarate + N-Succinyl-LL-2,6-diaminoheptanedioate <-> L-Glutamate + N-Succinyl-2-L-amino-6-oxoheptanedioate in the cytoplasm. Succinyldiaminopimelate transaminase (EC 2.6.1.17), encoded by fig|222.468.peg.2009.
- L-Allo-threonine -> Glycine + Acetaldehyde in the cytoplasm. L-allo-Threonine Aldolase, encoded by fig|222.468.peg.5846 or fig|222.468.peg.6811.
- Nicotinamide adenine dinucleotide phosphate + L-Allo-threonine <-> H+ + L-2-Amino-3-oxobutanoate + Nicotinamide adenine dinucleotide phosphate - reduced in the cytoplasm. L-allo-threonine dehydrogenase (EC 1.1.1.381), encoded by fig|222.468.peg.5497.
- H+ + L-2-Amino-3-oxobutanoate -> Aminoacetone + CO2 in the cytoplasm. L-2-amino-3-oxobutanoate decarboxylation (spontaneous) (EC 1.1.1.381), spontaneous (no gene).
- H+ + Aminoacetone + Nicotinamide adenine dinucleotide - reduced <-> Nicotinamide adenine dinucleotide + 1-Aminopropan-2-ol in the cytoplasm. Aminopropanol dehydrogenase reversible (EC 2.3.1.37, 1.1.1.75), encoded by fig|222.468.peg.2526.

Genes: fig|222.468.peg.2012, fig|222.468.peg.4675, fig|222.468.peg.7493, fig|222.468.peg.7194, fig|222.468.peg.2780, fig|222.468.peg.2698, fig|222.468.peg.7596, fig|222.468.peg.2106, fig|222.468.peg.4807, fig|222.468.peg.7193, fig|222.468.peg.4330, fig|222.468.peg.3981, fig|222.468.peg.5499, fig|222.468.peg.2010, fig|222.468.peg.5846, fig|222.468.peg.6811, fig|222.468.peg.4973, fig|222.468.peg.5495, fig|222.468.peg.2526, fig|222.468.peg.5497, fig|222.468.peg.2009, fig|222.468.peg.1151, fig|222.468.peg.6377